NT5040 (franciscozorrilla/melanie_screen_GEMs): Glutamate metabolism
Organism: an organism or community that the file does not name
4 reactions and 7 genes.
The model file names no subsystems; reactions are grouped by the subsystem or pathway that their identifiers have in BiGG, VMH, KEGG or MetaCyc, so a group may be only a fragment of its pathway.

reaction | equation | compartment | EC | gene rule | PMID
Glutamine synthetase | ATP + L-Glutamate + Ammonium => ADP + L-Glutamine + H+ + Phosphate | cytosol | 6.3.1.2 | NZ_DS499544_1_46 | -
Glutamate synthase  NADH2 | 2-Oxoglutarate + L-Glutamine + H+ + NADH => 2 L-Glutamate + NAD+ | cytosol | 1.4.1.14 | NZ_DS499513_1_28 and NZ_DS499513_1_29 and NZ_DS499513_1_30 and NZ_DS499513_1_31 and NZ_DS499513_1_32 | -
Glutamate dehydrogenase (NADP) | L-Glutamate + H2O + NADP+ <=> 2-Oxoglutarate + H+ + NADPH + Ammonium | cytosol | 1.4.1.4 | NZ_DS499551_1_87 | -
Glutamate synthase (NADPH) | 2-Oxoglutarate + L-Glutamine + H+ + NADPH => 2 L-Glutamate + NADP+ | cytosol | 1.4.1.13 | NZ_DS499513_1_31 | -